One subsystem of EMBL GEMs Cardiobacterium hominis ATCC 15826, a genome-scale metabolic model of Cardiobacterium hominis ATCC 15826: 58 reactions and 67 genes.
The model file names no subsystems; reactions are grouped by the subsystem or pathway that their identifiers have in BiGG, VMH, KEGG or MetaCyc, so a group may be only a fragment of its pathway.

reaction | equation | compartment | EC | gene rule | PMID
2 Phosphoglycolate transport inout via proton symport | H+ [extracellular space] + 2-Phosphoglycolate [extracellular space] <=> 2-Phosphoglycolate [cytosol] + H+ [cytosol] | several | - | - | -
5 Methylthio D ribose transport inout via proton symport | 5-Methylthio-D-ribose [extracellular space] + H+ [extracellular space] <=> 5-Methylthio-D-ribose [cytosol] + H+ [cytosol] | several | - | - | -
Agmatine/putrescine antiporter (periplasm) | Putrescine [cytosol] + Agmatine [periplasm] <=> Agmatine [cytosol] + Putrescine [periplasm] | several | - | EL199_RS07975 [WP_004142494_1] | -
L asparagine reversible transport via proton symport | L-Asparagine [extracellular space] + H+ [extracellular space] <=> L-Asparagine [cytosol] + H+ [cytosol] | several | - | - | -
Cadminum transport out via antiport | Cadmium [cytosol] + H+ [extracellular space] + Potassium [extracellular space] => H+ [cytosol] + Potassium [cytosol] + Cadmium [extracellular space] | several | - | EL199_RS08620 [WP_004142273_1] | -
Citrate transport in via Ni complex | Citrate [extracellular space] + H+ [extracellular space] + Nickel [extracellular space] => Citrate [cytosol] + H+ [cytosol] + Nickel [cytosol] | several | - | - | -
Citrate transport in via Co complex | Citrate [extracellular space] + Co2+ [extracellular space] + H+ [extracellular space] => Citrate [cytosol] + Co2+ [cytosol] + H+ [cytosol] | several | - | - | -
COAt | CoA [extracellular space] <=> CoA [cytosol] | several | - | - | -
Copper export via ATPase | ATP [cytosol] + Cu2+ [cytosol] + H2O [cytosol] => ADP [cytosol] + H+ [cytosol] + Phosphate [cytosol] + Cu2+ [extracellular space] | several | 3.6.3.4 | EL199_RS06645 [WP_004139932_1] or EL199_RS06650 [WP_004139933_1] | -
D-alanine transport via proton symport | D-Alanine [extracellular space] + H+ [extracellular space] <=> D-Alanine [cytosol] + H+ [cytosol] | several | - | EL199_RS06870 [WP_004139990_1] | -
Ferric iron uptake, plasma membrane | Fe3+ [extracellular space] => Fe3+ [cytosol] | several | - | EL199_RS05880 [WP_004139670_1] and efeB [WP_004139672_1] and efeO [WP_040354793_1] | -
Folate transport via proton simport | H+ [extracellular space] + Folate [extracellular space] <=> H+ [cytosol] + Folate [cytosol] | several | - | - | -
Formate transport in via proton symport | Formate [extracellular space] + H+ [extracellular space] => Formate [cytosol] + H+ [cytosol] | several | - | EL199_RS01305 [WP_004141072_1] | -
D-fructose transport via PEP:Pyr PTS | Phosphoenolpyruvate [cytosol] + D-Fructose [extracellular space] => D-Fructose 1-phosphate [cytosol] + Pyruvate [cytosol] | several | - | EL199_RS13675 [WP_004140099_1] | -
Fumarate reversible transport via symport | Fumarate [extracellular space] + H+ [extracellular space] <=> Fumarate [cytosol] + H+ [cytosol] | several | - | EL199_RS10845 [WP_004141400_1] | -
D-glucosamine transport via PEP:Pyr PTS | Phosphoenolpyruvate [cytosol] + D-Glucosamine [extracellular space] => D-Glucosamine 6-phosphate [cytosol] + Pyruvate [cytosol] | several | - | EL199_RS03310 [WP_004140271_1] and ptsP [WP_004140273_1] and EL199_RS02415 [WP_004140647_1] and EL199_RS02410 [WP_004140648_1] and manX [WP_004140649_1] | -
D-gluconate transport via proton symport, reversible | D-Gluconate [extracellular space] + H+ [extracellular space] <=> D-Gluconate [cytosol] + H+ [cytosol] | several | - | EL199_RS01535 [WP_004140980_1] | -
D-glucose transport via PEP:Pyr PTS | Phosphoenolpyruvate [cytosol] + D-Glucose [extracellular space] => D-Glucose 6-phosphate [cytosol] + Pyruvate [cytosol] | several | - | EL199_RS03310 [WP_004140271_1] and ptsP [WP_004140273_1] and EL199_RS02415 [WP_004140647_1] and EL199_RS02410 [WP_004140648_1] and manX [WP_004140649_1] | -
L-glutamine transport via ABC system | ATP [cytosol] + H2O [cytosol] + L-Glutamine [extracellular space] => ADP [cytosol] + L-Glutamine [cytosol] + H+ [cytosol] + Phosphate [cytosol] | several | 3.6.3.21 | (EL199_RS03605 [WP_004138855_1] and WP_004138857.1 and EL199_RS03620 [WP_004138858_1]) or (EL199_RS00650 [WP_004142679_1] and EL199_RS00645 [WP_004142689_1] and EL199_RS00640 [WP_004142691_1] and EL199_RS00635 [WP_004142693_1]) | -
L glutamate transport via proton symport  reversible | L-Glutamate [extracellular space] + H+ [extracellular space] <=> L-Glutamate [cytosol] + H+ [cytosol] | several | - | gltS [WP_004139773_1] | -
Na+/glutamate symport | L-Glutamate [extracellular space] + Sodium [extracellular space] => L-Glutamate [cytosol] + Sodium [cytosol] | several | - | gltS [WP_004139773_1] | -
Glycine transport via ABC system | ATP [cytosol] + H2O [cytosol] + Glycine [periplasm] => ADP [cytosol] + Glycine [cytosol] + H+ [cytosol] + Phosphate [cytosol] | several | - | EL199_RS09795 [WP_004141842_1] and EL199_RS09785 [WP_004141845_1] and EL199_RS07515 [WP_040354608_1] and EL199_RS09790 [WP_040355535_1] | -
Glycerol-3-phosphate : phosphate antiporter | Phosphate [cytosol] + Glycerol 3-phosphate [extracellular space] => Glycerol 3-phosphate [cytosol] + Phosphate [extracellular space] | several | - | glpT [WP_004141345_1] | -
Glycogen transport in | Glycogen [extracellular space] => Glycogen [cytosol] | several | - | - | -
Glycerol transport via uniport (facilitated diffusion) | Glycerol [extracellular space] => Glycerol [cytosol] | several | - | EL199_RS10830 [WP_004141409_1] | -
Hexadecanoate transport via proton symport | H+ [periplasm] + Hexadecanoate (n-C16:0) [periplasm] => H+ [cytosol] + Hexadecanoate (n-C16:0) [cytosol] | several | - | EL199_RS02390 [WP_004140655_1] | -
L-histidine transport via ABC system | ATP [cytosol] + H2O [cytosol] + L-Histidine [extracellular space] => ADP [cytosol] + H+ [cytosol] + L-Histidine [cytosol] + Phosphate [cytosol] | several | 3.6.3.21 | - | -
L isoleucine reversible transport via proton symport | H+ [extracellular space] + L-Isoleucine [extracellular space] <=> H+ [cytosol] + L-Isoleucine [cytosol] | several | - | brnQ [WP_004142963_1] | -
Inositol transport in via proton symport | H+ [extracellular space] + Myo-Inositol [extracellular space] <=> H+ [cytosol] + Myo-Inositol [cytosol] | several | - | - | -
L leucine reversible transport via proton symport | H+ [extracellular space] + L-Leucine [extracellular space] <=> H+ [cytosol] + L-Leucine [cytosol] | several | - | brnQ [WP_004142963_1] | -
L lysine transport out via proton antiport reversible | L-Lysine [cytosol] + H+ [extracellular space] => H+ [cytosol] + L-Lysine [extracellular space] | several | - | leuE [WP_004141416_1] | -
Malate HNa lactate antiporter | L-Lactate [cytosol] + Sodium [cytosol] + 2 H+ [extracellular space] + L-Malate [extracellular space] => 2 H+ [cytosol] + L-Malate [cytosol] + L-Lactate [extracellular space] + Sodium [extracellular space] | several | - | nhaC [WP_004140920_1] | -
L malate reversible transport via proton symport | H+ [extracellular space] + L-Malate [extracellular space] <=> H+ [cytosol] + L-Malate [cytosol] | several | - | EL199_RS10845 [WP_004141400_1] | -
Na+/malate symporter | L-Malate [extracellular space] + Sodium [extracellular space] => L-Malate [periplasm] + Sodium [periplasm] | several | - | EL199_RS07725 [WP_004142593_1] | -
Maltose transport via ABC system | ATP [cytosol] + H2O [cytosol] + Maltose [extracellular space] => ADP [cytosol] + H+ [cytosol] + Maltose [cytosol] + Phosphate [cytosol] | several | 3.6.3.19 | - | -
D-mannose transport via PEP:Pyr PTS | Phosphoenolpyruvate [cytosol] + D-Mannose [extracellular space] => D-Mannose 6-phosphate [cytosol] + Pyruvate [cytosol] | several | - | EL199_RS03310 [WP_004140271_1] and ptsP [WP_004140273_1] and EL199_RS02415 [WP_004140647_1] and EL199_RS02410 [WP_004140648_1] and manX [WP_004140649_1] | -
L-methionine transport via ABC system | ATP [cytosol] + H2O [cytosol] + L-Methionine [extracellular space] => ADP [cytosol] + H+ [cytosol] + L-Methionine [cytosol] + Phosphate [cytosol] | several | - | EL199_RS04290 [WP_004139075_1] and WP_004139078.1 and EL199_RS04300 [WP_004139080_1] | -
Magnesium transport in/out via permease (no H+) | Magnesium [extracellular space] => Magnesium [cytosol] | several | - | WP_004141926.1 | -
Mannitol transport via PEP:Pyr PTS | Phosphoenolpyruvate [cytosol] + D-Mannitol [extracellular space] => D-Mannitol 1-phosphate [cytosol] + Pyruvate [cytosol] | several | - | EL199_RS03310 [WP_004140271_1] and ptsP [WP_004140273_1] and EL199_RS09220 [WP_004142036_1] | -
NADH: quinone oxidoreductas, NQR-type | 4 H+ [cytosol] + Sodium [cytosol] + NADH [cytosol] + Ubiquinone-8 [cytosol] => NAD+ [cytosol] + Ubiquinol-8 [cytosol] + 3 H+ [periplasm] + Sodium [periplasm] | several | - | EL199_RS04380 [WP_004139106_1] and EL199_RS04385 [WP_004139108_1] and EL199_RS04390 [WP_004139110_1] and EL199_RS04395 [WP_004139112_1] and nqrE [WP_004139114_1] and nqrF [WP_004139116_1] | -
Sodium proton antiporter (H:NA is 2) | Sodium [cytosol] + 2 H+ [extracellular space] => 2 H+ [cytosol] + Sodium [extracellular space] | several | - | EL199_RS12385 [WP_004143483_1] | -
Octadecanoate transport via proton symport | H+ [periplasm] + Octadecanoate (n-C18:0) [periplasm] => H+ [cytosol] + Octadecanoate (n-C18:0) [cytosol] | several | - | EL199_RS05440 [WP_004139511_1] | -
Octadecenoate transport via proton symport | H+ [periplasm] + Octadecenoate (n-C18:1) [periplasm] => H+ [cytosol] + Octadecenoate (n-C18:1) [cytosol] | several | - | EL199_RS05440 [WP_004139511_1] | -
Raffinose transport in via proton symport | H+ [extracellular space] + Raffinose [extracellular space] => H+ [cytosol] + Raffinose [cytosol] | several | - | - | -
Ferredoxin:NAD oxidoreductase ( 2 protons traslocation) | 3 H+ [cytosol] + NAD+ [cytosol] + Ferredoxin (reduced form 4:2) [cytosol] => NADH [cytosol] + 2 H+ [extracellular space] + Ferredoxin (oxidized form 4:2) [cytosol] | several | - | rsxE [WP_004142219_1] and EL199_RS08760 [WP_004142220_1] and rsxB [WP_004142224_1] and EL199_RS08755 [WP_040355595_1] and rsxA [WP_040355599_1] and WP_081447839.1 | -
Sulfate transport in via proton symport | H+ [extracellular space] + Sulfate [extracellular space] => H+ [cytosol] + Sulfate [cytosol] | several | - | EL199_RS08130 [WP_004142425_1] | -
Sulfur diffusion | Sulfur [extracellular space] <=> Sulfur [cytosol] | several | - | none (spontaneous) | -
Succinate efflux via proton symport | H+ [cytosol] + Succinate [cytosol] => H+ [extracellular space] + Succinate [extracellular space] | several | - | dcuC [WP_004139339_1] | -
Sucrose transport via PEP:Pyr PTS | Phosphoenolpyruvate [cytosol] + Sucrose [extracellular space] => Pyruvate [cytosol] + Sucrose 6-phosphate [cytosol] | several | - | EL199_RS08810 [WP_004142205_1] | -
Sulfate transport via ABC system | ATP [cytosol] + H2O [cytosol] + Sulfate [extracellular space] => ADP [cytosol] + H+ [cytosol] + Phosphate [cytosol] + Sulfate [cytosol] | several | 3.6.3.25 | EL199_RS00340 [WP_004142790_1] and cysW [WP_004142792_1] and cysT [WP_004142795_1] and cysP [WP_040355968_1] | -
Thiamine transport via ABC system | ATP [cytosol] + H2O [cytosol] + Thiamin [extracellular space] => ADP [cytosol] + H+ [cytosol] + Phosphate [cytosol] + Thiamin [cytosol] | several | - | thiQ [WP_004140899_1] and thiB [WP_004140904_1] and thiP [WP_040355119_1] | -
Thymine transport inout via proton symport | H+ [extracellular space] + Thymine [extracellular space] <=> H+ [cytosol] + Thymine [cytosol] | several | - | - | -
Trehalose transport via PEP:Pyr PTS | Phosphoenolpyruvate [cytosol] + Trehalose [extracellular space] => Pyruvate [cytosol] + Alpha,alpha'-Trehalose 6-phosphate [cytosol] | several | 2.7.1.69 | - | -
Thiosulfate transport via ABC system | ATP [cytosol] + H2O [cytosol] + Thiosulfate [extracellular space] => ADP [cytosol] + H+ [cytosol] + Phosphate [cytosol] + Thiosulfate [cytosol] | several | 3.6.3.25 | EL199_RS00340 [WP_004142790_1] and cysW [WP_004142792_1] and cysT [WP_004142795_1] and cysP [WP_040355968_1] | -
L tyrosine reversible transport via proton symport | H+ [extracellular space] + L-Tyrosine [extracellular space] <=> H+ [cytosol] + L-Tyrosine [cytosol] | several | - | EL199_RS02245 [WP_004140706_1] | -
Uracil transport in via proton symport | H+ [extracellular space] + Uracil [extracellular space] => H+ [cytosol] + Uracil [cytosol] | several | - | EL199_RS08040 [WP_004142474_1] | -
L valine reversible transport via proton symport | H+ [extracellular space] + L-Valine [extracellular space] <=> H+ [cytosol] + L-Valine [cytosol] | several | - | brnQ [WP_004142963_1] | -
Zinc transport out via antiport | Zinc [cytosol] + H+ [extracellular space] + Potassium [extracellular space] => H+ [cytosol] + Potassium [cytosol] + Zinc [extracellular space] | several | - | EL199_RS08620 [WP_004142273_1] | -

Subsystem: Transport